AGORA2 Escherichia coli KTE62: Citric acid cycle
Organism: Escherichia coli KTE62
24 reactions and 47 genes.

1. aconitase (half-reaction A, Citrate hydro-lyase) (ACONTa), EC 4.2.1.3
   Citrate <-> cis-Aconitate + H2O  (cytosol)
   Genes: A1SW_RS20440 or (A1SW_RS13825 and A1SW_RS13825)

2. aconitase (half-reaction B, Isocitrate hydro-lyase) (ACONTb), EC 4.2.1.3
   cis-Aconitate + H2O <-> Isocitrate  (cytosol)
   Genes: A1SW_RS20440 or (A1SW_RS13825 and A1SW_RS13825)

3. isocitrate dehydrogenase NAD irreversible (ICDHxi)
   Isocitrate + NAD+ -> 2-Oxoglutarate + CO2 + NADH  (cytosol)

4. 2-oxoglutarate dehydrogenase (r0163c), EC 1.2.4.2
   2-Oxoglutarate + H+ + Thiamine diphosphate -> 3-Carboxy-1-hydroxypropyl-ThPP + CO2  (cytosol)
   Genes: 1182669.3.1365_11.peg or 1182669.3.1366_12.peg or 1182669.3.62_11.peg or 1182669.3.63_12.peg or 1182669.3.64_13.peg or 1182669.3.744_13.peg

5. 3-Carboxy-1-hydroxypropyl-ThPP:lipoamide (3CARLPDH), EC 1.2.4.2
   3-Carboxy-1-hydroxypropyl-ThPP + lipoamide <-> S-Succinyldihydrolipoamide + Thiamine diphosphate  (cytosol)
   Genes: 1182669.3.1365_11.peg or 1182669.3.1366_12.peg or 1182669.3.62_11.peg or 1182669.3.63_12.peg or 1182669.3.64_13.peg or 1182669.3.744_13.peg

6. Isocitrate Dehydrogenase (NADP) (ICDHy), EC 1.1.1.42
   Isocitrate + NADP+ -> 2-Oxoglutarate + CO2 + NADPH  (cytosol)
   Genes: 1182669.3.1772_7.peg or 1182669.3.1965_7.peg

7. Isocitrate lyase (ICL), EC 4.1.3.1
   Isocitrate -> glyoxylate + Succinate  (cytosol)
   Genes: 1182669.3.6_41.peg

8. succinate dehydrogenase (SUCD1i)
   FAD + Succinate -> FADH2 + Fumarate  (cytosol)

9. fumarate reductase (FRD2), EC 1.3.99.1
   Fumarate + Menaquinol 8 -> Menaquinone 8 + Succinate  (cytosol)
   Genes: 1182669.3.260_26.peg or 1182669.3.261_24.peg or 1182669.3.262_23.peg

10. succinate dehydrogenase (irreversible) (menaquinone8) (SUCDimq)
   Menaquinone 8 + Succinate -> Fumarate + Menaquinol 8  (cytosol)
   Genes: 1182669.3.1360_29.peg or 1182669.3.1361_33.peg or 1182669.3.52_27.peg

11. fumarate reductase (FRD3), EC 1.3.99.1
   2-Demethylmenaquinol 8 + Fumarate -> 2-Demethylmenaquinone 8 + Succinate  (cytosol)
   Genes: 1182669.3.260_26.peg or 1182669.3.261_24.peg or 1182669.3.262_23.peg

12. succinate dehydrogenase (irreversible) (SUCDi), EC 1.3.5.2
   Ubiquinone-8 + Succinate -> Fumarate + Ubiquinol-8  (cytosol)
   Genes: 1182669.3.1360_29.peg or 1182669.3.1361_33.peg or 1182669.3.52_27.peg

13. fumarate reductase (FRD7), EC 1.3.99.1
   Fumarate + Ubiquinol-8 -> Ubiquinone-8 + Succinate  (cytosol)

14. succinyl-CoA synthetase (ADP-forming) (SUCOAS), EC 6.2.1.5
   ATP + CoA + Succinate <-> ADP + phosphate + Succinyl-CoA  (cytosol)
   Genes: 1182669.3.1367_21.peg or 1182669.3.1368_20.peg or 1182669.3.65_21.peg or 1182669.3.66_20.peg

15. succinyl-CoA:enzyme N6-(dihydrolipoyl)lysine S-succinyltransferase, irreversible (r0556ci)
   dihydrolipoamide + Succinyl-CoA -> S-Succinyldihydrolipoamide + CoA  (cytosol)
   Genes: 1182669.3.1365_11.peg or 1182669.3.1366_12.peg or 1182669.3.62_11.peg or 1182669.3.63_12.peg or 1182669.3.64_13.peg or 1182669.3.744_13.peg

16. Fumarase (FUM), EC 4.2.1.2
   Fumarate + H2O <-> L-malate  (cytosol)
   Genes: 1182669.3.152_34.peg or 1182669.3.2399_36.peg or 1182669.3.2400_34.peg or 1182669.3.246_36.peg

17. (S)-Malate:FAD oxidoreductase, irreversible (MALFADOi)
   FAD + L-malate -> FADH2 + Oxaloacetate  (cytosol)
   Genes: WP_000758066.1 or A1SW_RS09725

18. Malate Dehydrogenase (MDH), EC 1.1.1.299, 1.1.1.37
   L-malate + NAD+ <-> H+ + NADH + Oxaloacetate  (cytosol)
   Genes: 1182669.3.4157_38.peg or 1182669.3.4371_38.peg or 1182669.3.68_38.peg

19. ITP oxaloacetate carboxy lyase adding ITP phosphoenolpyruvate forming, irreversible (OAACLi)
   ITP(3-) + Oxaloacetate -> CO2 + IDP(3-) + Phosphoenolpyruvate  (cytosol)
   Genes: WP_000050149.1 or A1SW_RS01315

20. Oxaloacetate synthase, reversible (OAASr), EC 2.3.3.1, 2.3.3.3, 4.1.3.7
   Citrate + CoA + H+ <-> Acetyl-CoA + H2O + Oxaloacetate  (cytosol)
   Genes: 1182669.3.1357.peg

21. phosphoenolpyruvate carboxykinase (PPCK), EC 4.1.1.49
   ATP + Oxaloacetate -> ADP + CO2 + Phosphoenolpyruvate  (cytosol)
   Genes: A1SW_RS02540

22. malic enzyme (NAD) (ME1), EC 1.1.1.38
   L-malate + NAD+ -> CO2 + NADH + Pyruvate  (cytosol)
   Genes: A1SW_RS13125 or WP_000433462.1

23. Citrate Lyase (CITL), EC 4.1.3.6
   Citrate -> Acetate + Oxaloacetate  (cytosol)
   Genes: A1SW_RS17925 or A1SW_RS17930 or A1SW_RS17920

24. succinate dehyrdogenase (SUCD4), EC 1.3.99.1
   FADH2 + Ubiquinone-8 <-> FAD + Ubiquinol-8  (cytosol)
   Genes: ((A1SW_RS22365 or A1SW_RS22620 or A1SW_RS17460 or WP_000775540.1) and (A1SW_RS17455 or A1SW_RS22625)) or A1SW_RS17470 or A1SW_RS17465